# Cardiolipin Biosynthesis CL(i-13:0/a-13:0/i-14:0/a-25:0) (SMP0055412, PW056329)

Organism: Homo sapiens
Category: Disease

## Reactions and transport
1. NADH + Dihydroxyacetone phosphate + Hydrogen Ion => NAD + Glycerol 3-phosphate; catalyst: Glycerol-3-phosphate dehydrogenase [NAD(+)], cytoplasmic (GPD1)
2. Isotridecanoyl-CoA + Glycerol 3-phosphate => Coenzyme A + LPA(i-13:0/0:0); catalyst: Glycerol-3-phosphate acyltransferase 1, mitochondrial (GPAM)
3. Anteisotridecanoyl-CoA + LPA(i-13:0/0:0) => Coenzyme A + PA(i-13:0/a-13:0); catalyst: 1-acyl-sn-glycerol-3-phosphate acyltransferase epsilon (AGPAT5)
4. Cytidine triphosphate + PA(i-13:0/a-13:0) => CDP-DG(i-13:0/a-13:0) + Pyrophosphate; catalyst: Phosphatidate cytidylyltransferase 2 (CDS2); EC 2.7.7.41
5. CDP-DG(i-13:0/a-13:0) + Glycerol 3-phosphate => Cytidine monophosphate + PGP(i-13:0/a-13:0); catalyst: CDP-diacylglycerol--glycerol-3-phosphate 3-phosphatidyltransferase, mitochondrial (PGS1); EC 2.7.8.5
6. PGP(i-13:0/a-13:0) + Water => PG(i-13:0/a-13:0) + Phosphate; catalyst: Phosphatidylglycerophosphatase and protein-tyrosine phosphatase 1 (PTPMT1)
7. CDP-DG(i-14:0/a-25:0) + PG(i-13:0/a-13:0) => Cytidine monophosphate + CL(i-13:0/a-13:0/i-14:0/a-25:0); catalyst: Cardiolipin synthase (CRLS1)

## Linked pathways
Glycolysis via Dihydroxyacetone phosphate

## Proteins
Phosphatidate cytidylyltransferase 2 (CDS2, O95674); Cardiolipin synthase (CRLS1, Q9UJA2); CDP-diacylglycerol--glycerol-3-phosphate 3-phosphatidyltransferase, mitochondrial (PGS1, Q32NB8); Glycerol-3-phosphate acyltransferase 1, mitochondrial (GPAM, Q9HCL2); Glycerol-3-phosphate dehydrogenase [NAD(+)], cytoplasmic (GPD1, P21695); Phosphatidylglycerophosphatase and protein-tyrosine phosphatase 1 (PTPMT1, Q8WUK0); 1-acyl-sn-glycerol-3-phosphate acyltransferase epsilon (AGPAT5, Q9NUQ2)

## Metabolites
Anteisotridecanoyl-CoA; CDP-DG(i-13:0/a-13:0); CDP-DG(i-14:0/a-25:0); CL(i-13:0/a-13:0/i-14:0/a-25:0); Coenzyme A; Cytidine monophosphate; Cytidine triphosphate; Dihydroxyacetone phosphate; Glycerol 3-phosphate; Hydrogen Ion; Isotridecanoyl-CoA; LPA(i-13:0/0:0); NAD; NADH; PA(i-13:0/a-13:0); PG(i-13:0/a-13:0); PGP(i-13:0/a-13:0); Phosphate; Pyrophosphate; Water

## Description
Cardiolipin (CL) is an important component of the inner mitochondrial membrane where it constitutes about 20% of the total lipid composition. It is essential for the optimal function of numerous enzymes that are involved in mitochondrial energy metabolism. (Wikipedia) Cardiolipin biosynthesis occurs mainly in the mitochondria, but there also exists an alternative synthesis route for CDP-diacylglycerol that takes place in the endoplasmic reticulum. This second route may supplement this pathway. All membrane-localized enzymes are coloured dark green in the image. First, dihydroxyacetone phosphate (or glycerone phosphate) from glycolysis is used by the cytosolic enzyme glycerol-3-phosphate dehydrogenase [NAD(+)] to synthesize sn-glycerol 3-phosphate. Second, the mitochondrial outer membrane enzyme glycerol-3-phosphate acyltransferase esterifies an acyl-group to the sn-1 position of sn-glycerol 3-phosphate to form 1-acyl-sn-glycerol 3-phosphate (lysophosphatidic acid or LPA). Third, the enzyme 1-acyl-sn-glycerol-3-phosphate acyltransferase converts LPA into phosphatidic acid (PA or 1,2-diacyl-sn-glycerol 3-phosphate) by esterifying an acyl-group to the sn-2 position of the glycerol backbone. PA is then transferred to the inner mitochondrial membrane to continue cardiolipin synthesis. Fourth, magnesium-dependent phosphatidate cytidylyltransferase catalyzes the conversion of PA into CDP-diacylglycerol. Fifth, CDP-diacylglycerol--glycerol-3-phosphate 3-phosphatidyltransferase synthesizes phosphatidylglycerophosphate (PGP). Sixth, phosphatidylglycerophosphatase and protein-tyrosine phosphatase dephosphorylates PGP to form phosphatidylglycerol (PG). Last, cardiolipin synthase catalyzes the synthesis of cardiolipin by transferring a phosphatidyl group from a second CDP-diacylglycerol to PG. It requires a divalent metal cation cofactor. Newly synthesized cardiolipins undergo remodeling, a process carried out by the enzyme tafazzin. A mutated tafazzin gene disrupts this post-synthetic remodeling and causes Barth syndrome (BTHS), an X-linked human disease (PMID: 16973164). BTHS patients seem to lack acyl specificity and consequently, many potential cardiolipin species can exist (PMID: 16226238).

## References
PMID 16678169, PMID 21173190, PMID 22409430, PMID 18238778, PMID 16460752, PMID 24549054, PMID 7772607, PMID 14702039, PMID 17974005